A KEGG organism pathway
Organism: Exiguobacterium sp. N4-1P (Prokaryotes > Bacteria > Bacilli > Exiguobacterium)
The steps and any description are KEGG's general ones. This genome's genes are matched to them by orthology.
Only part of this genome's gene assignments is listed here.

Reactions
  2-Oxo-3-hydroxy-4-phosphobutanoate <=> O-Phospho-4-hydroxy-L-threonine. O-Phospho-4-hydroxy-L-threonine + 2-Oxoglutarate <=> 2-Oxo-3-hydroxy-4-phosphobutanoate + L-Glutamate (R05085, EC 2.6.1.52). Catalysed by phosphoserine aminotransferase: A0126_08260.
  Pyridoxal => Pyridoxal phosphate. ATP + Pyridoxal <=> ADP + Pyridoxal phosphate (R00174, EC 2.7.1.35). Catalysed by pyridoxine kinase: thiD (A0126_14180).
  Pyridoxine => Pyridoxine phosphate. ATP + Pyridoxine <=> ADP + Pyridoxine phosphate (R01909, EC 2.7.1.35). Catalysed by pyridoxine kinase: thiD.
  Pyridoxamine => Pyridoxamine phosphate. ATP + Pyridoxamine <=> ADP + Pyridoxamine phosphate (R02493, EC 2.7.1.35). Catalysed by pyridoxine kinase: thiD.

The pathway described above: Vitamin B6 metabolism - Exiguobacterium sp. N4-1P
KEGG pathway exi00750
Class: Metabolism > Metabolism of cofactors and vitamins
